# Sulfur cycle - Caproiciproducens lactatisolvens
KEGG pathway clav01320
Organism: Caproiciproducens lactatisolvens (Prokaryotes > Bacteria > Clostridia > Caproiciproducens)
Projected from a reference pathway through KEGG orthologs, so not all of it need apply to this organism.
Only part of this genome's gene assignments is listed here.
Class: Pathway map

Sulfur is one of the six most common chemical elements CHNOPS that constitute living organisms. This map shows a biogeochemical cycle of sulfur compounds and how different microorganisms are responsible for chemical transformations under different environments including atmospheric, hydrospheric and lithospheric environments. Details of chemical reactions and responsible enzymes are shown in map00920 for Sulfur metabolism. Here chemical transformations are represented by KEGG modules, including sulfur reduction from elemental sulfur to hydrogen sulfide by sulfur-reducing bacteria and archaea, sulfide oxidation from hydrogen sulfide to elemental sulfur by sulfur-oxidizing phototrophs, sulfur oxidataion from thiosulfate to sulfate by sulfur-oxidizing chemotrophs, dissimilatory sulfate reduction by sulfate-reducing bacteria and archaea, and assimilatory sulfate reduction by both prokaryotes and eukaryotes excluding animals.

Reactions:
Sulfate => Adenylyl sulfate. ATP + Sulfate <=> Diphosphate + Adenylyl sulfate (R00529, EC 2.7.7.4). Catalysed by sulfate adenylyltransferase subunit 2: cysD (ACRQV7_02490).
Hydrogen sulfide => L-Cysteine. O-Acetyl-L-serine + Hydrogen sulfide <=> L-Cysteine + Acetate (R00897, EC 2.5.1.47). Catalysed by cysteine synthase: cysK (ACRQV7_03810).
